One subsystem of Methanosarcina_acetivorans_C2A (FreilichLab/Supplementary_methanogenesis), a genome-scale metabolic model of Methanosarcina acetivorans C2A: 5 reactions and 2 genes.
The model file names no subsystems; reactions are grouped by the subsystem or pathway that their identifiers have in BiGG, VMH, KEGG or MetaCyc, so a group may be only a fragment of its pathway.

1. glycolaldehyde:NAD+ oxidoreductase, EC 1.2.1.21
   H2O + Glycolaldehyde + NAD <-> NADH + 2 H+ + Glycolate  (cytosol)

2. Glycolate:NAD+ oxidoreductase, EC 1.1.1.26, 1.1.1.29, 1.1.99.14
   Glycolate + NAD <-> NADH + H+ + Glyoxalate  (cytosol)

3. Reaction Added from: gene association: original name:Glycolate:oxygen 2-oxidoreductase added from:Richards2016 - Genome-scale metabolic reconstruction of Methanococcus maripaludis (iMR539), EC 1.1.3.15
   Glycolate + O2 <-> H2O2 + Glyoxalate  (cytosol)

4. Reaction Added from: gene association: original name:2-Phosphoglycolate phosphohydrolase added from:Richards2016 - Genome-scale metabolic reconstruction of Methanococcus maripaludis (iMR539), EC 3.1.3.18
   H2O + 2-Phosphoglycolate <-> Phosphate + Glycolate  (cytosol)

5. R-Tartrate hydro-lyase, EC 4.2.1.32
   Tartrate -> Oxaloacetate + H2O  (cytosol)
   Genes: MMP1548 or MMP0130

Subsystem: Glyoxylate and dicarboxylate metabolism